Phenylalanine metabolism - Escherichia coli K-12 BW2952
KEGG pathway ebw00360
Organism: Escherichia coli K-12 BW2952 (Prokaryotes > Bacteria > Enterobacteria > Escherichia)
The steps and any description are KEGG's general ones. This genome's genes are matched to them by orthology.
Class: Metabolism > Amino acid metabolism

## Phenylacetate degradation, phenylaxetate => acetyl-CoA/succinyl-CoA (module M00878, complete in this genome)
(1) Phenylacetic acid => Phenylacetyl-CoA. ATP + Phenylacetic acid + CoA <=> AMP + Diphosphate + Phenylacetyl-CoA (R02539, EC 6.2.1.30). Catalysed by phenylacetate-CoA ligase: paaK (BWG_1227).
(2) Phenylacetyl-CoA => 2-(1,2-Epoxy-1,2-dihydrophenyl)acetyl-CoA. Phenylacetyl-CoA + Oxygen + NADPH + H+ <=> 2-(1,2-Epoxy-1,2-dihydrophenyl)acetyl-CoA + H2O + NADP+ (R09838, EC 1.14.13.149). Catalysed by ring-1,2-phenylacetyl-CoA epoxidase subunit PaaA: paaA (BWG_1217); ring-1,2-phenylacetyl-CoA epoxidase subunit PaaB: paaB (BWG_1218); ring-1,2-phenylacetyl-CoA epoxidase subunit PaaC: paaC (BWG_1219); ring-1,2-phenylacetyl-CoA epoxidase subunit PaaD: paaD (BWG_1220); ring-1,2-phenylacetyl-CoA epoxidase subunit PaaE: paaE (BWG_1221).
(3) 2-(1,2-Epoxy-1,2-dihydrophenyl)acetyl-CoA <=> 2-Oxepin-2(3H)-ylideneacetyl-CoA (R09837, EC 5.3.3.18). Catalysed by 2-(1,2-epoxy-1,2-dihydrophenyl)acetyl-CoA isomerase: paaG (BWG_1223).
(4) 2-Oxepin-2(3H)-ylideneacetyl-CoA => 3-Oxo-5,6-dehydrosuberyl-CoA semialdehyde. 2-Oxepin-2(3H)-ylideneacetyl-CoA + H2O <=> 3-Oxo-5,6-dehydrosuberyl-CoA semialdehyde (R09836, EC 3.3.2.12). Catalysed by oxepin-CoA hydrolase / 3-oxo-5,6-dehydrosuberyl-CoA semialdehyde dehydrogenase: maoC (BWG_1216).
(5) 3-Oxo-5,6-dehydrosuberyl-CoA semialdehyde => 3-Oxo-5,6-dehydrosuberyl-CoA. 3-Oxo-5,6-dehydrosuberyl-CoA semialdehyde + NADP+ + H2O <=> 3-Oxo-5,6-dehydrosuberyl-CoA + NADPH + H+ (R09820, EC 1.2.1.91). Catalysed by oxepin-CoA hydrolase / 3-oxo-5,6-dehydrosuberyl-CoA semialdehyde dehydrogenase: maoC.
(6) 3-Oxo-5,6-dehydrosuberyl-CoA => 5-Carboxy-2-pentenoyl-CoA. 3-Oxo-5,6-dehydrosuberyl-CoA + CoA <=> 5-Carboxy-2-pentenoyl-CoA + Acetyl-CoA (R09839, EC 2.3.1.223). Catalysed by 3-oxo-5,6-didehydrosuberyl-CoA/3-oxoadipyl-CoA thiolase: paaJ (BWG_1226); 2-(1,2-epoxy-1,2-dihydrophenyl)acetyl-CoA isomerase: paaG.
(7) 5-Carboxy-2-pentenoyl-CoA => (3S)-3-Hydroxyadipyl-CoA. 5-Carboxy-2-pentenoyl-CoA + H2O <=> (3S)-3-Hydroxyadipyl-CoA (R06942, EC 4.2.1.17). Catalysed by enoyl-CoA hydratase: paaF (BWG_1222).
(8) (3S)-3-Hydroxyadipyl-CoA => 3-Oxoadipyl-CoA. (3S)-3-Hydroxyadipyl-CoA + NAD+ <=> 3-Oxoadipyl-CoA + NADH + H+ (R06941, EC 1.1.1.157). Catalysed by 3-hydroxybutyryl-CoA dehydrogenase: paaH (BWG_1224).
(9) 3-Oxoadipyl-CoA => Succinyl-CoA. Succinyl-CoA + Acetyl-CoA <=> CoA + 3-Oxoadipyl-CoA (R00829, EC 2.3.1.174). Catalysed by 3-oxo-5,6-didehydrosuberyl-CoA/3-oxoadipyl-CoA thiolase: paaJ.

## Trans-cinnamate degradation, trans-cinnamate => acetyl-CoA (module M00545, partly present)
(1) trans-Cinnamate => cis-3-(3-Carboxyethenyl)-3,5-cyclohexadiene-1,2-diol. trans-Cinnamate + Oxygen + NADH + H+ <=> cis-3-(3-Carboxyethenyl)-3,5-cyclohexadiene-1,2-diol + NAD+ (R06783, EC 1.14.12.19). Catalysed by 3-phenylpropionate/trans-cinnamate dioxygenase ferredoxin reductase component: hcaD (BWG_2306); 3-phenylpropionate/trans-cinnamate dioxygenase subunit alpha: hcaE (BWG_2302); 3-phenylpropionate/trans-cinnamate dioxygenase subunit beta: hcaF (BWG_2303); 3-phenylpropionate/trans-cinnamate dioxygenase ferredoxin component: hcaC (BWG_2304).
(2) cis-3-(3-Carboxyethenyl)-3,5-cyclohexadiene-1,2-diol => trans-2,3-Dihydroxycinnamate. cis-3-(3-Carboxyethenyl)-3,5-cyclohexadiene-1,2-diol + NAD+ <=> trans-2,3-Dihydroxycinnamate + NADH + H+ (R06785, EC 1.3.1.87). Catalysed by 2,3-dihydroxy-2,3-dihydrophenylpropionate dehydrogenase: hcaB (BWG_2305).
(3) From the substrate of step 1: trans-Cinnamate => trans-3-Hydroxycinnamate. Reaction R06781. No gene is listed for this step.
(4) trans-3-Hydroxycinnamate => trans-2,3-Dihydroxycinnamate. Reaction R06787. No gene is listed for this step.
(5) trans-2,3-Dihydroxycinnamate => 2-Hydroxy-6-ketononatrienedioate. Reaction R06788. No gene is listed for this step.
(6) 2-Hydroxy-6-ketononatrienedioate => 2-Hydroxy-2,4-pentadienoate. Reaction R06789. No gene is listed for this step.
(7) 2-Hydroxy-2,4-pentadienoate => 4-Hydroxy-2-oxopentanoate. 2-Hydroxy-2,4-pentadienoate + H2O <=> 4-Hydroxy-2-oxopentanoate (R02601, EC 4.2.1.80). Catalysed by 2-keto-4-pentenoate hydratase: mhpD (BWG_0239).
(8) 4-Hydroxy-2-oxopentanoate => Acetaldehyde. Acetaldehyde + Pyruvate <=> 4-Hydroxy-2-oxopentanoate (R00750, EC 4.1.3.39). Catalysed by 4-hydroxy 2-oxovalerate aldolase: mhpE (BWG_0241).
(9) Acetaldehyde <=> Acetyl-CoA. Acetaldehyde + CoA + NAD+ <=> Acetyl-CoA + NADH + H+ (R00228, EC 1.2.1.10). Catalysed by acetaldehyde dehydrogenase: mhpF (BWG_0240).

## Further reactions
- Phenylpropanoate => cis-3-(Carboxy-ethyl)-3,5-cyclo-hexadiene-1,2-diol. Phenylpropanoate + Oxygen + NADH + H+ <=> cis-3-(Carboxy-ethyl)-3,5-cyclo-hexadiene-1,2-diol + NAD+ (R06782, EC 1.14.12.19). Catalysed by 3-phenylpropionate/trans-cinnamate dioxygenase ferredoxin reductase component: hcaD; 3-phenylpropionate/trans-cinnamate dioxygenase subunit alpha: hcaE; 3-phenylpropionate/trans-cinnamate dioxygenase subunit beta: hcaF; 3-phenylpropionate/trans-cinnamate dioxygenase ferredoxin component: hcaC.
- cis-3-(Carboxy-ethyl)-3,5-cyclo-hexadiene-1,2-diol => 3-(2,3-Dihydroxyphenyl)propanoate. cis-3-(Carboxy-ethyl)-3,5-cyclo-hexadiene-1,2-diol + NAD+ <=> 3-(2,3-Dihydroxyphenyl)propanoate + NADH + H+ (R06784, EC 1.3.1.87). Catalysed by 2,3-dihydroxy-2,3-dihydrophenylpropionate dehydrogenase: hcaB.
- Phenylacetyl-CoA => Phenylacetic acid. Phenylacetyl-CoA + H2O <=> Phenylacetic acid + CoA (R09840, EC 3.1.2.-). Catalysed by acyl-CoA thioesterase: paaI (BWG_1225).
- Phenyllactate <=> Phenylpyruvate. Phenyllactate + NAD+ <=> Phenylpyruvate + NADH + H+ (R01370, EC 1.1.1.237). Catalysed by hydroxycarboxylate dehydrogenase B: ybiC (BWG_0654).
- Phenylpyruvate <=> L-Phenylalanine. L-Phenylalanine + 2-Oxoglutarate <=> Phenylpyruvate + L-Glutamate (R00694, EC 2.6.1.1, 2.6.1.57, 2.6.1.9). Catalysed by aspartate aminotransferase: aspC (BWG_0780); histidinol-phosphate aminotransferase: hisC (BWG_1812); aromatic-amino-acid transaminase: tyrB (BWG_3767).
- D-Phenylalanine => Phenylpyruvate. D-Phenylalanine + H2O + Quinone <=> Phenylpyruvate + Ammonia + Hydroquinone (R01374, EC 1.4.5.1). Catalysed by D-amino-acid dehydrogenase: dadA (BWG_1014).
- Phenylacetaldehyde <=> Phenylacetic acid. Phenylacetaldehyde + NAD+ + H2O <=> Phenylacetic acid + NADH + H+ (R02536, EC 1.2.1.39). Catalysed by phenylacetaldehyde dehydrogenase: feaB (BWG_1214).
- L-Phenylalanine => N-Acetyl-L-phenylalanine. Acetyl-CoA + L-Phenylalanine <=> CoA + N-Acetyl-L-phenylalanine (R00693, EC 2.3.1.53). Catalysed by L-phenylalanine/L-methionine N-acetyltransferase: yhhY (BWG_3132).
- L-Phenylalanine => 2-Phenylacetamide. L-Phenylalanine + Oxygen <=> 2-Phenylacetamide + CO2 (R00698, EC 1.11.1.21). Catalysed by catalase-peroxidase: katG (BWG_3611).
- Phenethylamine <=> Phenylacetaldehyde. Phenethylamine + Oxygen + H2O <=> Phenylacetaldehyde + Ammonia + Hydrogen peroxide (R02613, EC 1.4.3.21). Catalysed by primary-amine oxidase: tynA (BWG_1215).
- Phenyllactate <=> Phenylpyruvate. Phenyllactate + NADP+ <=> Phenylpyruvate + NADPH + H+ (R01371, EC 1.1.1.237). Catalysed by hydroxycarboxylate dehydrogenase B: ybiC.

## Modules complete in this genome
- Phenylacetate degradation, phenylaxetate => acetyl-CoA/succinyl-CoA (M00878)
